UDP-alpha-D-galactose biosynthesis in an organism or community that the file does not name
Subsystem of L_acidophilus_NCFM (cumbof/muODE), a genome-scale metabolic model of an organism or community that the file does not name. It holds 3 reactions and 1 gene.

1. UDPglucose 4-epimerase (rxn00214_c0), EC 5.1.3.2
   UDP-glucose ⇌ UDP-galactose  (cytosol)
   Genes: NC_006814_3_1387

2. UDP-N-acetyl-D-glucosamine 4-epimerase (rxn00295_c0), EC 5.1.3.2
   UDP-N-acetylglucosamine ⇌ UDP-N-acetyl-D-galactosamine  (cytosol)
   Genes: NC_006814_3_1387

3. dTDPglucose 4-epimerase (rxn02138_c0), EC 5.1.3.2
   dTDPglucose ⇌ dTDP-galactose  (cytosol)
   Genes: NC_006814_3_1387